Fatty acid oxidation in Homo sapiens (part 2 of 3)
Subsystem of blankName (saracardoso/Metabolic_Models), a genome-scale metabolic model of Homo sapiens. It holds 455 reactions and 65 genes.

reaction | equation | compartment | EC | gene rule | PMID
Beta Oxidation of Fatty Acid | 5 CoA + gamma-linolenoyl-CoA + 5 H2O + 5 NAD+ + 2 O2 → 5 acetyl-CoA + 5 H+ + 2 H2O2 + 5 NADH + octanoyl-CoA | mitochondria | 4.2.1.74 | ACADM or ACADS | -
Fatty Acid Beta Oxidation (C18:3->C16:3), Mitochondrial | CoA + FAD + gamma-linolenoyl-CoA + H2O + NAD+ → acetyl-CoA + FADH2 + H+ + NADH + 4,7,10-Hexadecatrienoyl Coenzyme A | mitochondria | - | ACADVL and HADHA and HADHB | 20195903, 20490924, 17143551
Fatty Acid Beta Oxidation (C16:3->C16:4), Mitochondrial | FAD + 4,7,10-Hexadecatrienoyl Coenzyme A → FADH2 + 2,4,7,10-Hexadecatetraenoyl Coenzyme A | mitochondria | - | ACADVL | 17374501
Fatty Acid Beta Oxidation (C16:4->C16:3), Mitochondrial | H+ + NADPH + 2,4,7,10-Hexadecatetraenoyl Coenzyme A → NADP+ + 3,7,10-Hexadecatrienoyl Coenzyme A | mitochondria | - | DECR1 | 7818482
Isomerization (C16:3), Mitochondrial | 3,7,10-Hexadecatrienoyl Coenzyme A → 2,7,10-Hexadecatrienoyl Coenzyme A | mitochondria | - | ECI1 | 15351645
Fatty Acid Beta Oxidation (C16:3->C14:2), Mitochondrial | CoA + H2O + NAD+ + 2,7,10-Hexadecatrienoyl Coenzyme A → acetyl-CoA + H+ + NADH + 5,8-Tetradecadienoyl Coenzyme A | mitochondria | - | HADHA and HADHB | 20195903, 20490924, 17143551
Fatty Acid Beta Oxidation (C14:2->C12:2), Mitochondrial | CoA + FAD + H2O + NAD+ + 5,8-Tetradecadienoyl Coenzyme A → acetyl-CoA + FADH2 + H+ + NADH + 3,6-Dodecadienoyl Coenzyme A | mitochondria | - | ACADVL and HADHA and HADHB | 20195903, 20490924, 17143551
Isomerization (C12:2), Mitochondrial | 3,6-Dodecadienoyl Coenzyme A → 2,6-Dodecadienoyl Coenzyme A | mitochondria | - | ECI1 | 15351645
Fatty Acid Beta Oxidation (C12:2->C10:1), Mitochondrial | CoA + H2O + NAD+ + 2,6-Dodecadienoyl Coenzyme A → 4-cis-decenoyl-CoA + acetyl-CoA + H+ + NADH | mitochondria | - | ECHS1 and HADH and ACAA2 | 20195903, 20490924, 17143551
Acyl Coenzyme A Oxidase | 4-cis-decenoyl-CoA + O2 → 2-trans-4-cis-decadienoyl-CoA + H2O2 | mitochondria | 1.3.3.6 | ACOX1 | 11356164, 7775433 Closed in the default model.
Reduction (C10:2->C10:1), Mitochondrial | 2-trans-4-cis-decadienoyl-CoA + H+ + NADPH → NADP+ + trans-3-decenoyl-CoA | mitochondria | - | DECR1 | 7818482
Beta Oxidation Fatty Acid | (8Z,11Z,14Z,17Z)-eicosatetraenoyl-CoA + CoA + FAD + H2O + NAD+ → (6Z,9Z,12Z,15Z)-octadecatetraenoyl-CoA + acetyl-CoA + FADH2 + H+ + NADH | mitochondria | 4.2.1.74 | ACADM or ACADS | -
Beta Oxidation of Fatty Acid | (6Z,9Z,12Z,15Z)-octadecatetraenoyl-CoA + 5 CoA + FAD + 5 H2O + 5 NAD+ → 5 acetyl-CoA + FADH2 + 5 H+ + 5 NADH + octanoyl-CoA | mitochondria | 4.2.1.74 | ACADM or ACADS | -
Fatty Acid Beta Oxidation (C18:4->C16:4), Mitochondrial | (6Z,9Z,12Z,15Z)-octadecatetraenoyl-CoA + CoA + FAD + H2O + NAD+ → acetyl-CoA + FADH2 + H+ + NADH + 4,7,10,13-Hexadecatetraenoyl Coenzyme A | mitochondria | - | ACADVL and HADHA and HADHB | 20195903, 20490924, 17143551
Fatty Acid Beta Oxidation (C16:4->C16:5), Mitochondrial | FAD + 4,7,10,13-Hexadecatetraenoyl Coenzyme A → FADH2 + 2,4,7,10,13-Hexadecapentaenoyl Coenzyme A | mitochondria | - | ACADVL | 17374501
Fatty Acid Beta Oxidation (C16:5->C16:4), Mitochondrial | H+ + NADPH + 2,4,7,10,13-Hexadecapentaenoyl Coenzyme A → NADP+ + 3,7,10,13-Hexadecatetraenoyl Coenzyme A | mitochondria | - | DECR1 | 7818482
Isomerization (C16:4), Mitochondrial | 3,7,10,13-Hexadecatetraenoyl Coenzyme A → 2,7,10,13-Hexadecatetraenoyl Coenzyme A | mitochondria | - | ECI1 | 15351645
Fatty Acid Beta Oxidation (C16:4->C14:3), Mitochondrial | CoA + H2O + NAD+ + 2,7,10,13-Hexadecatetraenoyl Coenzyme A → acetyl-CoA + H+ + NADH + 5,8,11-Tetradecatrienoyl Coenzyme A | mitochondria | - | HADHA and HADHB | 20195903, 20490924, 17143551
Beta Oxidation of Long Chain Fatty Acid | (7Z,10Z,13Z,16Z)-docosatetraenoyl-CoA + CoA + FAD + H2O + NAD+ → acetyl-CoA + arachidonyl-CoA + FADH2 + H+ + NADH | mitochondria | 4.2.1.74 | ACADM or ACADS | -
Beta Oxidation of Long Chain Fatty Acid | arachidonyl-CoA + 9 CoA + 5 FAD + 9 H2O + 9 NAD+ → 10 acetyl-CoA + 5 FADH2 + 9 H+ + 9 NADH | mitochondria | 1.3.99.3 | ACADM or ACADS | 2565344, 3035565
Beta Oxidation of Long Chain Fatty Acid | (4Z,7Z,10Z,13Z,16Z)-docosapentaenoyl-CoA + CoA + H2O + NAD+ + O2 → (5Z,8Z,11Z,14Z,17Z)-eicosapentaenoyl-CoA + acetyl-CoA + H+ + H2O2 + NADH | mitochondria | 4.2.1.74 | ACADM or ACADS | -
Beta Oxidation of Fatty Acid | (5Z,8Z,11Z,14Z,17Z)-eicosapentaenoyl-CoA + CoA + H2O + NAD+ → (6Z,9Z,12Z,15Z)-octadecatetraenoyl-CoA + acetyl-CoA + H+ + NADH | mitochondria | 4.2.1.74 | ACADM or ACADS | -
Beta Oxidation of Long Chain Fatty Acid | (4Z,7Z,10Z,13Z,16Z,19Z)-docosahexaenoyl-CoA + CoA + H2O + NAD+ → (5Z,8Z,11Z,14Z,17Z)-eicosapentaenoyl-CoA + acetyl-CoA + H+ + NADH | mitochondria | 4.2.1.74 | ACADM or ACADS | 2565344, 3035565
Beta Oxidation of Long Chain Fatty Acid | (15Z)-tetracosenoyl-CoA + 3 CoA + 3 H2O + 3 NAD+ + 3 O2 → 3 acetyl-CoA + 3 H+ + 3 H2O2 + 3 NADH + oleoyl-CoA | peroxisome | 4.2.1.74 | (ACAA1 and HSD17B4 and ACOX1) or (ACAA1 and EHHADH and ACOX1) | -
Acetyl Coenzyme A C-Acyltransferase | 3-oxo-all-cis-6,9,12,15,18-tetracosapentaenoyl-CoA + CoA + 2 H+ ⇌ acetyl-CoA + (7Z,10Z,13Z,16Z)-docosatetraenoyl-CoA | peroxisome | 2.3.1.16 | ACAA1 | 11734209
Beta Oxidation of Long Chain Fatty Acid | CoA + H2O + NAD+ + O2 + (7Z,10Z,13Z,16Z)-docosatetraenoyl-CoA → acetyl-CoA + arachidonyl-CoA + H+ + H2O2 + NADH | peroxisome | 4.2.1.74 | (ACAA1 and HSD17B4 and ACOX1) or (ACAA1 and EHHADH and ACOX1) | -
Palmitoyl Coenzyme A:L-Carnitine O-Palmitoyltransferase | arachidonyl-CoA + L-carnitine → CoA + arachidonyl-carnitine | peroxisome | 2.3.1.21 | CPT1A and CPT2 | 1735445, 1988962, 2355017, 6361812, 7892212 Closed in the default model.
Beta Oxidation of Long Chain Fatty Acid | (9Z,12Z,15Z,18Z)-tetracosatetraenoyl-CoA + CoA + H2O + NAD+ + O2 → acetyl-CoA + H+ + H2O2 + NADH + (7Z,10Z,13Z,16Z)-docosatetraenoyl-CoA | peroxisome | 4.2.1.74 | (ACAA1 and HSD17B4 and ACOX1) or (ACAA1 and EHHADH and ACOX1) | -
Beta Oxidation of Long Chain Fatty Acid | (9Z,12Z,15Z,18Z,21Z)-tetracosapentaenoyl-CoA + CoA + H2O + NAD+ + O2 → acetyl-CoA + H+ + H2O2 + NADH + (7Z,10Z,13Z,16Z,19Z)-docosapentaenoyl-CoA | peroxisome | 4.2.1.74 | (ACAA1 and HSD17B4 and ACOX1) or (ACAA1 and EHHADH and ACOX1) | -
Beta Oxidation of Long Chain Fatty Acid | (6Z,9Z,12Z,15Z,18Z)-tetracosapentaenoyl-CoA + CoA + H2O + NAD+ + O2 → (4Z,7Z,10Z,13Z,16Z)-docosapentaenoyl-CoA + acetyl-CoA + H+ + H2O2 + NADH | peroxisome | 4.2.1.74 | (ACAA1 and HSD17B4 and ACOX1) or (ACAA1 and EHHADH and ACOX1) | -
Beta Oxidation of Long Chain Fatty Acid | (4Z,7Z,10Z,13Z,16Z)-docosapentaenoyl-CoA + CoA + H2O + NAD+ + O2 → acetyl-CoA + H+ + H2O2 + NADH + (5Z,8Z,11Z,14Z,17Z)-eicosapentaenoyl-CoA | peroxisome | 4.2.1.74 | (ACAA1 and HSD17B4 and ACOX1) or (ACAA1 and EHHADH and ACOX1) | -
Beta Oxidation of Long Chain Fatty Acid | CoA + H2O + NAD+ + (5Z,8Z,11Z,14Z,17Z)-eicosapentaenoyl-CoA → acetyl-CoA + H+ + NADH + (6Z,9Z,12Z,15Z)-octadecatetraenoyl-CoA | peroxisome | 4.2.1.74 | (ACAA1 and EHHADH and ACOX1) or (ACAA1 and HSD17B4 and ACOX1) | -
Beta Oxidation of Long Chain Fatty Acid | 5 CoA + 5 H2O + 5 NAD+ + O2 + (6Z,9Z,12Z,15Z)-octadecatetraenoyl-CoA → 5 acetyl-CoA + 5 H+ + H2O2 + 5 NADH + octanoyl-CoA | peroxisome | 4.2.1.74 | (ACAA1 and HSD17B4 and ACOX1) or (ACAA1 and EHHADH and ACOX1) | -
Fatty Acid Beta Oxidation (C8->C6), Peroxisomal | CoA + H2O + NAD+ + O2 + octanoyl-CoA → acetyl-CoA + H+ + H2O2 + hexanoyl-CoA + NADH | peroxisome | - | ACAA1 and EHHADH and HSD17B4 and ACOX1 | 11411544 Closed in the default model.
Fatty Acid Beta Oxidation (C6->C4), Peroxisomal | CoA + H2O + hexanoyl-CoA + NAD+ + O2 → acetyl-CoA + butyryl-CoA + H+ + H2O2 + NADH | peroxisome | - | ACAA1 and EHHADH and HSD17B4 and ACOX1 | 11356164 Closed in the default model.
Acylcoa Hydrolase, Peroxisome | H2O + hexanoyl-CoA → CoA + H+ + Hexanoate (N-C6:0) | peroxisome | - | - | - Closed in the default model.
Fatty Acid Beta Oxidation (C18:4->C16:4), Peroxisomal | CoA + H2O + NAD+ + O2 + (6Z,9Z,12Z,15Z)-octadecatetraenoyl-CoA → acetyl-CoA + H+ + H2O2 + NADH + 4,7,10,13-Hexadecatetraenoyl Coenzyme A | peroxisome | - | ACAA1 and EHHADH and HSD17B4 and ACOX1 | 20558530 Closed in the default model.
Fatty Acid Beta Oxidation (C16:4->C16:5), Peroxisomal | O2 + 4,7,10,13-Hexadecatetraenoyl Coenzyme A → H2O2 + 2,4,7,10,13-Hexadecapentaenoyl Coenzyme A | peroxisome | - | ACOX1 | 18536048, 17458872 Closed in the default model.
Fatty Acid Beta Oxidation (C16:5->C16:4), Peroxisomal | H+ + NADPH + 2,4,7,10,13-Hexadecapentaenoyl Coenzyme A → NADP+ + 3,7,10,13-Hexadecatetraenoyl Coenzyme A | peroxisome | - | DECR2 | 11514237 Closed in the default model.
Isomerization (C16:4), Peroxisomal | 3,7,10,13-Hexadecatetraenoyl Coenzyme A → 2,7,10,13-Hexadecatetraenoyl Coenzyme A | peroxisome | - | EHHADH or ECI2 | 1495956, 2303409, 10419495, 3582650 Closed in the default model.
Fatty Acid Beta Oxidation (C16:4->C14:3), Peroxisomal | CoA + H2O + NAD+ + 2,7,10,13-Hexadecatetraenoyl Coenzyme A → acetyl-CoA + H+ + NADH + 5,8,11-Tetradecatrienoyl Coenzyme A | peroxisome | - | ACAA1 and EHHADH and HSD17B4 | 7876265, 20558530 Closed in the default model.
Fatty Acid Beta Oxidation (C14:3->C12:3), Peroxisomal | CoA + H2O + NAD+ + O2 + 5,8,11-Tetradecatrienoyl Coenzyme A → acetyl-CoA + H+ + H2O2 + NADH + 3,6,9-Dodecatrienoyl Coenzyme A | peroxisome | - | ACAA1 and EHHADH and HSD17B4 and ACOX1 | 20558530 Closed in the default model.
Isomerization (C12:3), Peroxisomal | 3,6,9-Dodecatrienoyl Coenzyme A → 2,6,9-Dodecatrienoyl Coenzyme A | peroxisome | - | EHHADH or ECI2 | 1495956, 2303409, 10419495, 3582650 Closed in the default model.
Fatty Acid Beta Oxidation (C12:3->C10:2), Peroxisomal | CoA + H2O + NAD+ + 2,6,9-Dodecatrienoyl Coenzyme A → acetyl-CoA + H+ + NADH + 4,7-Decadienoyl Coenzyme A | peroxisome | - | ACAA1 and EHHADH and HSD17B4 | 20558530, 20064629 Closed in the default model.
Fatty Acid Beta Oxidation (C10:2->C10:3), Peroxisomal | O2 + 4,7-Decadienoyl Coenzyme A → H2O2 + 2,4,7-Decatrienoyl Coenzyme A | peroxisome | - | ACOX1 | 18536048, 17458872 Closed in the default model.
Fatty Acid Beta Oxidation (C10:3->C10:2), Peroxisomal | H+ + NADPH + 2,4,7-Decatrienoyl Coenzyme A → NADP+ + 3,7-Decadienoyl Coenzyme A | peroxisome | - | DECR2 | 11514237 Closed in the default model.
Isomerization (C10:2), Peroxisomal | 3,7-Decadienoyl Coenzyme A → 2,7-Decadienoyl Coenzyme A | peroxisome | - | EHHADH or ECI2 | 1495956, 2303409, 10419495, 3582650 Closed in the default model.
Fatty Acid Beta Oxidation (C10:2->C8:1), Peroxisomal | CoA + H2O + NAD+ + 2,7-Decadienoyl Coenzyme A → acetyl-CoA + H+ + NADH + 5-Octenoyl Coenzyme A | peroxisome | - | ACAA1 and EHHADH and HSD17B4 | 20558530 Closed in the default model.
Fatty Acid Beta Oxidation (C8:1->C6:1), Peroxisomal | CoA + H2O + NAD+ + O2 + 5-Octenoyl Coenzyme A → acetyl-CoA + H+ + H2O2 + NADH + 3-Hexenoyl Coenzyme A | peroxisome | - | ACAA1 and EHHADH and HSD17B4 and ACOX1 | 20558530 Closed in the default model.
Isomerization (C6:1), Peroxisomal | 3-Hexenoyl Coenzyme A → (2E)-hexenoyl-CoA | peroxisome | - | EHHADH or ECI2 | 1495956, 2303409, 10419495, 3582650 Closed in the default model.
Fatty Acid Beta Oxidation (C6:1->C4:0), Peroxisomal | (2E)-hexenoyl-CoA + CoA + H2O + NAD+ → acetyl-CoA + butyryl-CoA + H+ + NADH | peroxisome | - | ACAA1 and EHHADH and HSD17B4 | 20064629 Closed in the default model.
Fatty Acid Beta Oxidation (C22:5->C22:6), Peroxisomal | (4Z,7Z,10Z,13Z,16Z)-docosapentaenoyl-CoA + O2 → H2O2 + 2,4,7,10,13,16-Docosahexenoyl Coenzyme A | peroxisome | - | ACOX1 | 18536048, 17458872 Closed in the default model.
Fatty Acid Beta Oxidation (C22:6->C22:5), Peroxisomal | H+ + NADPH + 2,4,7,10,13,16-Docosahexenoyl Coenzyme A → NADP+ + 3,7,10,13,16-Docosapentenoyl Coenzyme A | peroxisome | - | DECR2 | 11514237 Closed in the default model.
Isomerization (C22:5), Peroxisomal | 3,7,10,13,16-Docosapentenoyl Coenzyme A → 2,7,10,13,16-Docosapentenoyl Coenzyme A | peroxisome | - | EHHADH or ECI2 | 1495956, 2303409, 10419495, 3582650 Closed in the default model.
Fatty Acid Beta Oxidation (C22:5->C20:4), Peroxisomal | CoA + H2O + NAD+ + 2,7,10,13,16-Docosapentenoyl Coenzyme A → acetyl-CoA + H+ + NADH + 5,8,11,14-Eicosatetraenoyl Coenzyme A | peroxisome | - | ACAA1 and EHHADH and HSD17B4 | 20064629 Closed in the default model.
Fatty Acid Beta Oxidation (C20:4->C20:5), Peroxisomal | O2 + 5,8,11,14-Eicosatetraenoyl Coenzyme A → H2O2 + 2,5,8,11,14-Eicosapentaenoyl Coenzyme A | peroxisome | - | ACOX1 | 18536048, 17458872 Closed in the default model.
Fatty Acid Beta Oxidation (C20:5->C18:4), Peroxisomal | CoA + H2O + NAD+ + 2,5,8,11,14-Eicosapentaenoyl Coenzyme A → acetyl-CoA + H+ + NADH + 3,6,9,12-Octadecatetraenoyl Coenzyme A | peroxisome | - | ACAA1 and EHHADH and HSD17B4 | 20064629 Closed in the default model.
Isomerization (C18:4), Peroxisomal | 3,6,9,12-Octadecatetraenoyl Coenzyme A → 2,6,9,12-Octadecatetraenoyl Coenzyme A | peroxisome | - | EHHADH or ECI2 | 1495956, 2303409, 10419495, 3582650 Closed in the default model.
Fatty Acid Beta Oxidation (C18:4->C16:3), Peroxisomal | CoA + H2O + NAD+ + 2,6,9,12-Octadecatetraenoyl Coenzyme A → acetyl-CoA + H+ + NADH + 4,7,10-Hexadecatrienoyl Coenzyme A | peroxisome | - | ACAA1 and EHHADH and HSD17B4 | 20064629 Closed in the default model.
Fatty Acid Beta Oxidation (C16:3->C16:4), Peroxisomal | O2 + 4,7,10-Hexadecatrienoyl Coenzyme A → H2O2 + 2,4,7,10-Hexadecatetraenoyl Coenzyme A | peroxisome | - | ACOX1 | 18536048, 17458872 Closed in the default model.
Fatty Acid Beta Oxidation (C16:4->C16:3), Peroxisomal | H+ + NADPH + 2,4,7,10-Hexadecatetraenoyl Coenzyme A → NADP+ + 3,7,10-Hexadecatrienoyl Coenzyme A | peroxisome | - | DECR2 | 11514237 Closed in the default model.
Isomerization (C16:3), Peroxisomal | 3,7,10-Hexadecatrienoyl Coenzyme A → 2,7,10-Hexadecatrienoyl Coenzyme A | peroxisome | - | EHHADH or ECI2 | 1495956, 2303409, 10419495, 3582650 Closed in the default model.
Fatty Acid Beta Oxidation (C16:3->C14:2), Peroxisomal | CoA + H2O + NAD+ + 2,7,10-Hexadecatrienoyl Coenzyme A → acetyl-CoA + H+ + NADH + 5,8-Tetradecadienoyl Coenzyme A | peroxisome | - | ACAA1 and EHHADH and HSD17B4 | 20558530 Closed in the default model.
Fatty Acid Beta Oxidation (C14:2->C12:2), Peroxisomal | CoA + H2O + NAD+ + O2 + 5,8-Tetradecadienoyl Coenzyme A → acetyl-CoA + H+ + H2O2 + NADH + 3,6-Dodecadienoyl Coenzyme A | peroxisome | - | ACAA1 and EHHADH and HSD17B4 and ACOX1 | 20558530 Closed in the default model.
Isomerization (C12:2), Peroxisomal | 3,6-Dodecadienoyl Coenzyme A → 2,6-Dodecadienoyl Coenzyme A | peroxisome | - | EHHADH or ECI2 | 1495956, 2303409, 10419495, 3582650 Closed in the default model.
Fatty Acid Beta Oxidation (C12:2->C10:1), Peroxisomal | CoA + H2O + NAD+ + 2,6-Dodecadienoyl Coenzyme A → 4-cis-decenoyl-CoA + acetyl-CoA + H+ + NADH | peroxisome | - | ACAA1 and EHHADH and HSD17B4 | 20558530 Closed in the default model.
RE1519X | 4-cis-decenoyl-CoA + FAD → 2-trans-4-cis-decadienoyl-CoA + FADH2 | peroxisome | 1.3.99.13 | ACOX3 or ACOX1 | 10407780, 11356167, 8973539 Closed in the default model.
Fatty Acid Beta Oxidation (C10:2->C10:1), Peroxisomal | 2-trans-4-cis-decadienoyl-CoA + H+ + NADPH → NADP+ + trans-3-decenoyl-CoA | peroxisome | - | DECR2 | 11514237 Closed in the default model.
Fatty Acid Beta Oxidation (C10:1->C10:2), Peroxisomal | 4-cis-decenoyl-CoA + O2 → 2-trans-4-cis-decadienoyl-CoA + H2O2 | peroxisome | - | ACOX1 | 18536048, 17458872
Beta Oxidation of Long Chain Fatty Acid | (6Z,9Z,12Z,15Z,18Z,21Z)-tetracosahexaenoyl-CoA + CoA + H2O + NAD+ + O2 → (4Z,7Z,10Z,13Z,16Z,19Z)-docosahexaenoyl-CoA + acetyl-CoA + H+ + H2O2 + NADH | peroxisome | 4.2.1.74 | (ACAA1 and HSD17B4 and ACOX1) or (ACAA1 and EHHADH and ACOX1) | -
Beta Oxidation of Long Chain Fatty Acid | (4Z,7Z,10Z,13Z,16Z,19Z)-docosahexaenoyl-CoA + CoA + H2O + NAD+ → acetyl-CoA + H+ + NADH + (5Z,8Z,11Z,14Z,17Z)-eicosapentaenoyl-CoA | peroxisome | 4.2.1.74 | (ACAA1 and HSD17B4 and ACOX1) or (ACAA1 and EHHADH and ACOX1) | -
Beta Oxidation of Long Chain Fatty Acid | CoA + H2O + hexacosanoyl-CoA + NAD+ + O2 → acetyl-CoA + H+ + H2O2 + NADH + tetracosanoyl-CoA | peroxisome | 4.2.1.74 | (ACAA1 and HSD17B4 and ACOX1) or (ACAA1 and EHHADH and ACOX1) | -
Beta Oxidation of Long Chain Fatty Acid | 2 CoA + 2 H2O + 2 NAD+ + 2 O2 + tetracosanoyl-CoA → 2 acetyl-CoA + eicosanoyl-CoA + 2 H+ + 2 H2O2 + 2 NADH | peroxisome | 4.2.1.74 | (ACAA1 and HSD17B4 and ACOX1) or (ACAA1 and EHHADH and ACOX1) | -
Beta Oxidation of Long Chain Fatty Acid | CoA + eicosanoyl-CoA + H2O + NAD+ + O2 → acetyl-CoA + H+ + H2O2 + NADH + stearoyl-CoA | peroxisome | 4.2.1.74 | (ACAA1 and HSD17B4 and ACOX1) or (ACAA1 and EHHADH and ACOX1) | -
Beta Oxidation of Long Chain Fatty Acid | CoA + H2O + NAD+ + O2 + stearoyl-CoA → acetyl-CoA + H+ + H2O2 + NADH + palmitoyl-CoA | peroxisome | 2.3.1.16 | (ACAA1 and HSD17B4 and ACOX1) or (ACAA1 and EHHADH and ACOX1) | -
Beta Oxidation of Long Chain Fatty Acid | 4 CoA + 4 H2O + 4 NAD+ + 4 O2 + palmitoyl-CoA → 4 acetyl-CoA + 4 H+ + 4 H2O2 + 4 NADH + octanoyl-CoA | peroxisome | 4.2.1.74 | (ACAA1 and HSD17B4 and ACOX1) or (ACAA1 and EHHADH and ACOX1) | -
Palmitoyl Coenzyme A:L-Carnitine O-Palmitoyltransferase | L-carnitine + palmitoyl-CoA → CoA + L-palmitoylcarnitine | peroxisome | 2.3.1.21 | CPT1A and CPT2 | 1735445, 1988962, 2355017, 6361812, 7892212 Closed in the default model.
Fatty Acid Beta Oxidation (C16->C14), Peroxisomal | CoA + H2O + NAD+ + O2 + palmitoyl-CoA → acetyl-CoA + H+ + H2O2 + myristoyl-CoA + NADH | peroxisome | - | ACAA1 and EHHADH and HSD17B4 and ACOX1 | 11411544, 7876265 Closed in the default model.
Fatty Acid Beta Oxidation (C14->C12), Peroxisomal | CoA + H2O + myristoyl-CoA + NAD+ + O2 → acetyl-CoA + H+ + H2O2 + lauroyl-CoA + NADH | peroxisome | - | ACAA1 and EHHADH and HSD17B4 and ACOX1 | 11411544 Closed in the default model.
Fatty Acid Beta Oxidation (C12->C10), Peroxisomal | CoA + H2O + lauroyl-CoA + NAD+ + O2 → acetyl-CoA + decanoyl-CoA + H+ + H2O2 + NADH | peroxisome | - | ACAA1 and EHHADH and HSD17B4 and ACOX1 | 11411544
Fatty Acid Beta Oxidation (C10->C8), Peroxisomal | CoA + decanoyl-CoA + H2O + NAD+ + O2 → acetyl-CoA + H+ + H2O2 + NADH + octanoyl-CoA | peroxisome | - | ACAA1 and EHHADH and HSD17B4 and ACOX1 | 11411544
Fatty Acid Beta Oxidation (C24->C22), Peroxisomal | CoA + H2O + NAD+ + O2 + tetracosanoyl-CoA → acetyl-CoA + docosanoyl-CoA + H+ + H2O2 + NADH | peroxisome | - | ACAA1 and EHHADH and HSD17B4 and ACOX1 | 2117919 Closed in the default model.
Fatty Acid Beta Oxidation (C22->C20), Peroxisomal | CoA + docosanoyl-CoA + H2O + NAD+ + O2 → acetyl-CoA + eicosanoyl-CoA + H+ + H2O2 + NADH | peroxisome | - | ACAA1 and EHHADH and HSD17B4 and ACOX1 | 11124748 Closed in the default model.
Heptadecanoate Transport into the Mitochondria | heptadecanoylcarnitine [cytosol] → heptadecanoylcarnitine [mitochondria] | several | 1.1.1.88 | SLC25A20 | 14598172 Closed in the default model.
Lecithin-Cholesterol Acyltransferase | cholesterol + PC-LD pool → cholesterol-ester pool + 2-lysolecithin pool | extracellular | 2.3.1.43 | LCAT | 11435418, 11966470
Transport into the Mitochondria (Carnitine) | (6Z,9Z)-octadecadienoylcarnitine [cytosol] → (6Z,9Z)-octadecadienoylcarnitine [mitochondria] | several | 4.4.1.5 | SLC25A20 | - Closed in the default model.
Transport into the Mitochondria (Carnitine) | linoleic-carnitine [cytosol] → linoleic-carnitine [mitochondria] | several | - | SLC25A20 | - Closed in the default model.
Transport into the Mitochondria (Carnitine) | gamma-linolenoylcarnitine [cytosol] ⇌ gamma-linolenoylcarnitine [mitochondria] | several | - | SLC25A20 | -
Transport into the Cytosol from Peroxisome (Carnitine) | O-propanoylcarnitine [peroxisome] → O-propanoylcarnitine [cytosol] | several | - | - | 7654220 Closed in the default model.
Transport into the Mitochondria from Cytosol (Carnitine) | O-propanoylcarnitine [cytosol] ⇌ O-propanoylcarnitine [mitochondria] | several | - | SLC25A20 | 7654220
Pentadecanoate Transport into the Mitochondria | pentadecanoylcarnitine [cytosol] → pentadecanoylcarnitine [mitochondria] | several | 4.2.1.17 | SLC25A20 | 14598172 Closed in the default model.
Transport into the Mitochondria (Carnitine) | (6Z,9Z,12Z,15Z)-octadecatetraenoylcarnitine [cytosol] → (6Z,9Z,12Z,15Z)-octadecatetraenoylcarnitine [mitochondria] | several | 2.4.99.7 | SLC25A20 | - Closed in the default model.
Transport into the Mitochondria (Carnitine) | (9Z,12Z,15Z,18Z,21Z)-tetracosapentaenoylcarnitine [cytosol] → (9Z,12Z,15Z,18Z,21Z)-tetracosapentaenoylcarnitine [mitochondria] | several | - | SLC25A20 | - Closed in the default model.
Carnitine Transferase | CoA + (9Z,12Z,15Z,18Z,21Z)-tetracosapentaenoylcarnitine → L-carnitine + (9Z,12Z,15Z,18Z,21Z)-tetracosapentaenoyl-CoA | mitochondria | - | CPT2 | - Closed in the default model.
Transport into the Mitochondria (Carnitine) | (6Z,9Z,12Z,15Z,18Z)-tetracosapentaenoylcarnitine [cytosol] → (6Z,9Z,12Z,15Z,18Z)-tetracosapentaenoylcarnitine [mitochondria] | several | 3.6.1.15 | SLC25A20 | - Closed in the default model.
Carnitine Transferase | CoA + (6Z,9Z,12Z,15Z,18Z)-tetracosapentaenoylcarnitine → L-carnitine + (6Z,9Z,12Z,15Z,18Z)-tetracosapentaenoyl-CoA | mitochondria | - | CPT2 | - Closed in the default model.
Transport into the Mitochondria (Carnitine) | (9Z,12Z,15Z,18Z)-tetracosatetraenoylcarnitine [cytosol] → (9Z,12Z,15Z,18Z)-tetracosatetraenoylcarnitine [mitochondria] | several | - | SLC25A20 | - Closed in the default model.
Carnitine Transferase | CoA + (9Z,12Z,15Z,18Z)-tetracosatetraenoylcarnitine → L-carnitine + (9Z,12Z,15Z,18Z)-tetracosatetraenoyl-CoA | mitochondria | 3.6.1.15 | CPT2 | - Closed in the default model.
Transport into the Mitochondria (Carnitine) | (5Z,8Z,11Z,14Z,17Z)-eicosapentaenoylcarnitine [cytosol] → (5Z,8Z,11Z,14Z,17Z)-eicosapentaenoylcarnitine [mitochondria] | several | 1.11.1.7 | SLC25A20 | - Closed in the default model.
Transport into the Mitochondria (Carnitine) | tetradecenoylcarnitine(5) [cytosol] → tetradecenoylcarnitine(5) [mitochondria] | several | 2.7.1.28 | SLC25A20 | - Closed in the default model.
Palmitoyl Coenzyme A:L-Carnitine O-Palmitoyltransferase | L-carnitine + linoleoyl-CoA → CoA + linoleic-carnitine | peroxisome | 2.3.1.21 | CPT1A and CPT2 | 1735445, 1988962, 2355017, 6361812, 7892212 Closed in the default model.
Long-Chain-Fatty-Acid---Coa Ligase | ATP + CoA + palmitolate → AMP + PPi + (2E)-hexadecenoyl-CoA | endoplasmic reticulum | 6.2.1.3 | ACSL4 or ACSL3 or ACSBG2 or SLC27A2 or ACSL1 or ACSL6 or ACSL5 | 8584017 Closed in the default model.
Long-Chain-Fatty-Acid---Coa Ligase | ATP + CoA + palmitolate → AMP + PPi + (2E)-hexadecenoyl-CoA | cytosol | 6.2.1.3 | ACSL4 or ACSL3 or ACSBG2 or SLC27A2 or ACSL1 or ACSL6 or ACSL5 | 8584017 Closed in the default model.
Long-Chain-Fatty-Acid---Coa Ligase | ATP + CoA + 8 H+ + stearidonic acid → AMP + PPi + stearoyl-CoA | endoplasmic reticulum | 6.2.1.3 | ACSL4 or ACSL3 or ACSBG2 or SLC27A2 or ACSL1 or ACSL6 or ACSL5 | 8584017 Closed in the default model.
Long-Chain-Fatty-Acid---Coa Ligase | ATP + CoA + linolenate → AMP + gamma-linolenoyl-CoA + PPi | endoplasmic reticulum | 6.2.1.3 | ACSL4 or ACSL3 or ACSBG2 or SLC27A2 or ACSL1 or ACSL6 or ACSL5 | 8584017 Closed in the default model.
Long-Chain-Acyl Coenzyme A Dehydrogenase | 3-oxooleoyl-CoA + CoA → acetyl-CoA + palmitoleoyl-CoA | mitochondria | 2.3.1.86 | (HADHB and ACAA2) or (ACAA1 and HADHB) | -
RE1516X | FAD + linoleoyl-CoA → FADH2 + trans,cis,cis-2,9,12-octadecatrienoyl-CoA | peroxisome | 1.3.99.13 | ACOX3 or ACOX1 | 10407780, 11356167, 8973539 Closed in the default model.
RE1517X | cis,cis-palmito-7,10-dienoyl-CoA + FAD → FADH2 + trans,cis,cis-2,7,10-hexadecatrienoyl-CoA | peroxisome | 1.3.99.13 | ACOX3 or ACOX1 | 10407780, 11356167, 8973539 Closed in the default model.
RE1518X | cis,cis-myristo-5,8-dienoyl-CoA + FAD → FADH2 + trans-2-cis,cis-5,8-tetradecatrienoyl-CoA | peroxisome | 1.3.99.13 | ACOX3 or ACOX1 | 10407780, 11356167, 8973539 Closed in the default model.
Long-Chain-Fatty-Acid- Coenzyme A Ligase | ATP + CoA + palmitolate → AMP + palmitoleoyl-CoA + PPi | mitochondria | 6.2.1.3 | ACSL4 or ACSL3 or ACSL1 or ACSL6 or ACSL5 | 10479480, 9784915 Closed in the default model.
RE2913X | FAD + palmitoleoyl-CoA → FADH2 + trans,cis-hexadeca-2,9-dienoyl-CoA | peroxisome | 1.3.99.3 | ACOX3 or ACOX1 | 1047780, 11135616, 8973539 Closed in the default model.
RE2914X | (7Z)-tetradecenoyl-CoA + FAD → FADH2 + trans,cis-myristo-2,7-dienoyl-CoA | peroxisome | 1.3.99.3 | ACOX3 or ACOX1 | 1047780, 11135616, 8973539 Closed in the default model.
Acyl Coenzyme A Oxidase | cis,cis-myristo-5,8-dienoyl-CoA + O2 → H2O2 + trans-2-cis,cis-5,8-tetradecatrienoyl-CoA | mitochondria | 1.3.3.6 | ACOX1 | 10407780, 7775433 Closed in the default model.
Dodecenoyl Coenzyme A Isomerase | trans-2-cis,cis-5,8-tetradecatrienoyl-CoA ⇌ (3E,5Z,8Z)-Tetradecatrienoyl Coenzyme A | mitochondria | 5.3.3.8 | EHHADH or ECI1 or ECI2 | 10407780, 7775433
RE3000M | (3E,5Z,8Z)-Tetradecatrienoyl Coenzyme A ⇌ Trans-2-Cis,Cis-4,8-Tetradecatrienoyl Coenzyme A | mitochondria | 2.3.1.16 | ECH1 | 10407780, 7775433
2,4-Dienoyl Coenzyme A Reductase (NADPH) | H+ + NADPH + Trans-2-Cis,Cis-4,8-Tetradecatrienoyl Coenzyme A ⇌ NADP+ + Trans-3-Cis-8-Tetradecadienoyl Coenzyme A | mitochondria | 1.3.1.34 | DECR1 | 10407780, 7775433
Dodecenoyl Coenzyme A Isomerase | Trans-2-Cis-8-Tetradecadienoyl Coenzyme A ⇌ Trans-3-Cis-8-Tetradecadienoyl Coenzyme A | mitochondria | 5.3.3.8 | EHHADH or ECI1 or ECI2 | 10407780, 7775433
Enoyl Coenzyme A Hydratase | H2O + Trans-2-Cis-8-Tetradecadienoyl Coenzyme A ⇌ (3S)-3-Hydroxy-Cis-8-Tetradecenoyl Coenzyme A | mitochondria | 4.2.1.17 | HADHA or EHHADH or ECHS1 or HADHB | 10407780, 7775433
3-Hydroxyacyl Coenzyme A Dehydrogenase | NAD+ + (3S)-3-Hydroxy-Cis-8-Tetradecenoyl Coenzyme A ⇌ H+ + NADH + 3-Oxo-Cis-8-Tetradecenoyl Coenzyme A | mitochondria | 1.1.1.35 | HSD17B10 or EHHADH or HSD17B4 or HADH | 10407780, 7775433
Phytanate- Coenzyme A Ligase | ATP + CoA + phytanic acid ⇌ AMP + PPi + 3(S)-Phytanoyl Coenzyme A | peroxisome | 6.2.1.24 | SLC27A2 | 11356164
Phytanoyl Coenzyme A Dioxygenase | AKG + O2 + 3(S)-Phytanoyl Coenzyme A → CO2 + succinate + 3(S)-2-Hydroxyphytanoyl Coenzyme A | peroxisome | 1.14.11.18 | PHYH | 8954107
RE3072X | 3(S)-2-Hydroxyphytanoyl Coenzyme A ⇌ 2(S)-pristanal + formyl-CoA | peroxisome | 1.2.1.3 | HACL1 | 10468558
Long-Chain-Aldehyde Dehydrogenase | 2(S)-pristanal + H2O + NAD+ ⇌ 2 H+ + NADH + pristanic acid | peroxisome | 1.2.1.48 | - | 11356164, 9662422
Long-Chain-Fatty-Acid- Coenzyme A Ligase | ATP + CoA + pristanic acid → (2S)-pristanoyl-CoA + AMP + PPi | peroxisome | 6.2.1.3 | ACSL4 or ACSL3 or SLC27A2 or ACSL1 or ACSL6 or ACSL5 | 11060359, 11356164 Closed in the default model.
Fatty Acid Activation (C15), Peroxisomal | ATP + CoA + pristanic acid → AMP + PPi + Pristanoyl Coenzyme A | peroxisome | - | SLC27A2 | 11591435, 10198260 Closed in the default model.
Peroxisomal Lumped Long Chain Fatty Acid Oxidation | 3 CoA + 3 H2O + 3 NAD+ + 2 O2 + Pristanoyl Coenzyme A → acetyl-CoA + 5 H+ + 2 H2O2 + 3 NADH + 2 propanoyl-CoA + 4,8-Dimethylnonanoyl Coenzyme A | peroxisome | 3.1.4.17 | ACAA1 and ACOX3 and EHHADH and HSD17B4 | 11591435, 12814641, 15599942, 1679347, 7487879, 8188243 Closed in the default model.
Carnitine Dimethyl Nonanoyl Transferase, Revsible, Peroxisomal | L-carnitine + 4,8-Dimethylnonanoyl Coenzyme A → CoA + 4,8-dimethylnonanoylcarnitine | peroxisome | 2.3.1.7 | CROT or CRAT | 15464416, 7829107 Closed in the default model.
Peroxisomal Acyl Coenzyme A Thioesterase | H2O + Pristanoyl Coenzyme A → CoA + H+ + pristanic acid | peroxisome | - | ACOT2 | 10944470
Fatty Acid Beta Oxidation (C15Br->C13Br), Peroxisomal | CoA + H2O + NAD+ + O2 + Pristanoyl Coenzyme A → 4,8,12-trimethyltridecanoyl-CoA + H+ + H2O2 + NADH + propanoyl-CoA | peroxisome | - | ACAA1 and ACOX3 and EHHADH and HSD17B4 | 11591435 Closed in the default model.
Fatty Acid Beta Oxidation (C13Br->C11Br), Peroxisomal | 4,8,12-trimethyltridecanoyl-CoA + CoA + H2O + NAD+ + O2 → acetyl-CoA + H+ + H2O2 + NADH + 2,6,10-Trimethyl Undecanoyl Coenzyme A | peroxisome | - | ACAA1 and ACOX3 and EHHADH and HSD17B4 | 11591435 Closed in the default model.
Fatty Acid Beta Oxidation (C11Br->C9Br), Peroxisomal | CoA + H2O + NAD+ + O2 + 2,6,10-Trimethyl Undecanoyl Coenzyme A → H+ + H2O2 + NADH + propanoyl-CoA + 4,8-Dimethylnonanoyl Coenzyme A | peroxisome | - | ACAA1 and ACOX3 and EHHADH and HSD17B4 | 11591435 Closed in the default model.
RE3110R | (6Z,9Z,12Z,15Z)-octadecatetraenoyl-CoA + H+ + malonyl-CoA → CO2 + CoA + 3-keto-eicosa-8,11,14,17-all-cis-tetraenoyl-CoA | endoplasmic reticulum | 3.3.2.9 | ELOVL5 or ELOVL1 or ELOVL6 or ELOVL2 | 10970790
RE3112R | H+ + NADPH + 3-keto-eicosa-8,11,14,17-all-cis-tetraenoyl-CoA ⇌ NADP+ + 3(S)-hydroxy-all-cis-8,11,14,17-eicosatetraenoyl-CoA | endoplasmic reticulum | 3.1.3.59 | ELOVL1 | 10970790
RE3113R | 3(S)-hydroxy-all-cis-8,11,14,17-eicosatetraenoyl-CoA ⇌ H2O + eicosa-(2E,8Z,11Z,14Z,17Z)-pentaenoyl-CoA | endoplasmic reticulum | - | ELOVL1 | 10970790
RE3106R | H+ + NADPH + eicosa-(2E,8Z,11Z,14Z,17Z)-pentaenoyl-CoA ⇌ (8Z,11Z,14Z,17Z)-eicosatetraenoyl-CoA + NADP+ | endoplasmic reticulum | - | ELOVL1 | 10970790
RE3170R | (8Z,11Z,14Z,17Z)-eicosatetraenoyl-CoA + H+ + malonyl-CoA → CO2 + CoA + 3-oxo-docosa-10,13,16,19-all-cis-tetraenoyl-CoA | endoplasmic reticulum | - | ELOVL5 or ELOVL1 or ELOVL6 or ELOVL2 | 10970790
RE3171R | H+ + NADPH + 3-oxo-docosa-10,13,16,19-all-cis-tetraenoyl-CoA ⇌ NADP+ + 3(S)-hydroxy-docosa-10,13,16,19-all-cis-tetraenoyl-CoA | endoplasmic reticulum | 6.2.1.3 | ELOVL1 | 10970790
RE3172R | 3(S)-hydroxy-docosa-10,13,16,19-all-cis-tetraenoyl-CoA ⇌ H2O + trans,cis,cis,cis,cis-2,10,13,16,19-docosapentaenoyl-CoA | endoplasmic reticulum | - | ELOVL1 | 10970790
RE3169R | H+ + NADPH + trans,cis,cis,cis,cis-2,10,13,16,19-docosapentaenoyl-CoA ⇌ 10,13,16,19-docosatetraenoyl-CoA + NADP+ | endoplasmic reticulum | 1.1.1.35 | ELOVL1 | 10970790
RE3174R | 10,13,16,19-docosatetraenoyl-CoA + H+ + malonyl-CoA → CO2 + CoA + 3-oxo-tetracosa-12,15,18,21-all-cis-tetraenoyl-CoA | endoplasmic reticulum | - | ELOVL5 or ELOVL1 or ELOVL6 or ELOVL2 | 10970790
RE3175R | H+ + NADPH + 3-oxo-tetracosa-12,15,18,21-all-cis-tetraenoyl-CoA ⇌ NADP+ + 3(S)-hydroxy-tetracosa-12,15,18,21-all-cis-tetraenoyl-CoA | endoplasmic reticulum | - | ELOVL1 | 10970790
RE3176R | 3(S)-hydroxy-tetracosa-12,15,18,21-all-cis-tetraenoyl-CoA ⇌ H2O + trans,cis,cis,cis,cis-2,12,15,18,21-tetracosapentaenoyl-CoA | endoplasmic reticulum | - | ELOVL1 | 10970790
RE3173R | H+ + NADPH + trans,cis,cis,cis,cis-2,12,15,18,21-tetracosapentaenoyl-CoA ⇌ 12,15,18,21-tetracosatetraenoyl-CoA + NADP+ | endoplasmic reticulum | - | ELOVL1 | 10970790
RE3120R | (5Z,8Z,11Z,14Z,17Z)-eicosapentaenoyl-CoA + H+ + malonyl-CoA → CO2 + CoA + 3-oxo-docosa-7,10,13,16,19-all-cis-pentaenoyl-CoA | endoplasmic reticulum | 1.2.1.48 | ELOVL5 or ELOVL1 or ELOVL6 or ELOVL2 | 10970790